Organism: Bacteroides cellulosilyticus
Category: Metabolite Pathway / Metabolic
Propagated by homology from SMP0653513

Summary
The metabolism of 1-Acyl-sn-glycero-3-phosphoethanolamine compounds represents a tightly coordinated sequence of biosynthetic and degradative processes that connect lipid metabolism with central carbon pathways such as glycolysis. The pathway typically begins with the formation of glycerol 3-phosphate, generated through the NADPH-dependent reduction of dihydroxyacetone phosphate (DHAP) by glycerol-3-phosphate dehydrogenase, linking the lipid pathway to glycolytic intermediates. This glycerol 3-phosphate then serves as a foundational scaffold for phospholipid biosynthesis. In the first acylation step, glycerol-3-phosphate acyltransferase transfers an acyl group from a corresponding acyl-CoA (such as lauroyl-, myristoyl-, or palmitoyl-CoA) to the sn-1 position, producing a lysophosphatidic acid (LysoPA) species. A second acyl chain, typically unsaturated, is added at the sn-2 position by 1-acylglycerol-3-phosphate O-acyltransferase, forming a fully acylated phosphatidic acid (PA). This PA is then activated by CDP-diglyceride synthetase using cytidine triphosphate (CTP) to yield CDP-diacylglycerol (CDP-DG), a key intermediate in the biosynthesis of phospholipids. Through the action of phosphatidylserine synthase, L-serine is incorporated to form phosphatidylserine (PS), which is subsequently decarboxylated by phosphatidylserine decarboxylase to produce phosphatidylethanolamine (PE). This PE can then undergo N-acylation of its ethanolamine headgroup, catalyzed by phospholipase A1, which transfers an additional acyl group (often saturated) from an acyl-CoA to form 1-Acyl-sn-glycero-3-phosphoethanolamine (N-acyl-PE). At this point, the N-acyl-PE molecule may function as a membrane-associated signaling or structural lipid. However, it can also be routed back into central metabolism. Glycerophosphoryl diester phosphodiesterase hydrolyzes the compound to yield 1-acyl-sn-glycerol 3-phosphate, ethanolamine, and a proton. The liberated ethanolamine is further catabolized by ethanolamine ammonia-lyase, which converts it into acetaldehyde and ammonia. Acetaldehyde is then oxidized by acetaldehyde dehydrogenase in the presence of NAD⁺ and Coenzyme A to form acetyl-CoA, a core metabolic intermediate that feeds directly into the TCA cycle or glycolysis via the acetyl-CoA.

Pathway: 2-Acyl-sn-glycero-3-phosphoethanolamine (N-C12:0) metabolism (SMP0678926)